# beta-Alanine metabolism - Riemerella anatipestifer RA-CH-2
KEGG pathway rae00410
Organism: Riemerella anatipestifer RA-CH-2 (Prokaryotes > Bacteria > Bacteroidota > Riemerella)
Derived from the reference map by orthology, which does not show that the pathway is active here.
Class: Metabolism > Metabolism of other amino acids

[Reactions]
- beta-Alanine => Pantothenate. ATP + (R)-Pantoate + beta-Alanine <=> AMP + Diphosphate + Pantothenate (R02473, EC 6.3.2.1). Catalysed by pantoate--beta-alanine ligase: G148_1947.
- L-Aspartate => beta-Alanine. L-Aspartate <=> beta-Alanine + CO2 (R00489, EC 4.1.1.11). Catalysed by aspartate 1-decarboxylase: G148_1092.
- 3-Aminopropanal => beta-Alanine. 3-Aminopropanal + NAD+ + H2O <=> beta-Alanine + NADH + H+ (R00904, EC 1.2.1.3). Catalysed by aldehyde dehydrogenase (NAD+): G148_0578.
- 4-Aminobutyraldehyde => 4-Aminobutanoate. 4-Aminobutyraldehyde + NAD+ + H2O <=> 4-Aminobutanoate + NADH + H+ (R02549, EC 1.2.1.3). Catalysed by aldehyde dehydrogenase (NAD+): G148_0578.

[Compounds on the reference map, across all species]
Acetyl-CoA; L-Aspartate; Malonyl-CoA; beta-Alanine; Propanoyl-CoA; Uracil; L-Histidine; 3-Oxopropanoate; Spermidine; 4-Aminobutanoate; Malonate; Carnosine; 5,6-Dihydrouracil; 4-Aminobutyraldehyde; Spermine; Propynoate; Pantothenate; Propenoyl-CoA; 1,3-Diaminopropane; 3-Hydroxypropanoate; N-Acetyl-beta-alanine; beta-Alanyl-N(pi)-methyl-L-histidine; beta-Alanyl-CoA; 3-Ureidopropionate; D-4'-Phosphopantothenate; Quinolinate; beta-Alanyl-L-arginine; beta-Alanyl-L-lysine; 3-Aminopropanal; 3-Hydroxypropionyl-CoA; beta-Nitropropanoate; 3-Aminopropiononitrile

[Related pathways]
- Fatty acid biosynthesis; Pyrimidine metabolism; Alanine, aspartate and glutamate metabolism; Arginine and proline metabolism; Cyanoamino acid metabolism; Propanoate metabolism; Pantothenate and CoA biosynthesis
